One subsystem of Generic genome-scale metabolic model of Homo sapiens (QuantitativeBiology/ai-hackathon-humangem), a genome-scale metabolic model of Homo sapiens: 59 reactions and 21 genes.

1. N-acetyllactosaminide alpha-2,3-sialyltransferase (CMP-N-acetylneuraminate), EC 2.4.3.6
   CMP-N-acetylneuraminate + l2fn2m2masn => CMP + H+ + keratan sulfate I biosynthesis, precursor 1  (Golgi apparatus)
   Genes: ST3GAL4 or ST3GAL3
   MetaNetX MNXR104124

2. UDP-GlcNAc:betaGal beta-1,3-N-acetylglucosaminyltransferase, EC 2.4.1.-
   keratan sulfate I biosynthesis, precursor 1 + UDP-N-acetylglucosamine => H+ + keratan sulfate I biosynthesis, precursor 2 + UDP  (Golgi apparatus)
   Genes: B3GNT7 or B3GNT2 or B4GAT1 or B3GNT4 or B3GNT8 or B3GNT3
   MetaNetX MNXR95518

3. beta-1,4-galactosyltransferase (keratan sulfate I biosynthesis, precursor 2), EC 2.4.1.-
   keratan sulfate I biosynthesis, precursor 2 + UDP-galactose => H+ + keratan sulfate I biosynthesis, precursor 3 + UDP  (Golgi apparatus)
   Genes: B4GALT1 or B4GALT2 or B4GALT5 or B4GALT3
   MetaNetX MNXR99818

4. UDP-GlcNAc:betaGal beta-1,3-N-acetylglucosaminyltransferase, EC 2.4.1.-
   keratan sulfate I biosynthesis, precursor 3 + UDP-N-acetylglucosamine => H+ + keratan sulfate I biosynthesis, precursor 4 + UDP  (Golgi apparatus)
   Genes: B3GNT7 or B3GNT2 or B4GAT1 or B3GNT4 or B3GNT8 or B3GNT3
   MetaNetX MNXR95519

5. carbohydrate sulfotransferase (keratan sulfate I biosynthesis, precursor 4), EC 2.8.2.-
   keratan sulfate I biosynthesis, precursor 4 + PAPS => H+ + keratan sulfate I biosynthesis, precursor 5 + PAP  (Golgi apparatus)
   Genes: CHST4 or CHST2 or CHST6
   MetaNetX MNXR104203

6. beta-1,4-galactosyltransferase (keratan sulfate I biosynthesis, precursor 5), EC 2.4.1.-
   keratan sulfate I biosynthesis, precursor 5 + UDP-galactose => H+ + keratan sulfate I biosynthesis, precursor 6 + UDP  (Golgi apparatus)
   Genes: B4GALT1 or B4GALT2 or B4GALT5 or B4GALT3
   MetaNetX MNXR99819

7. UDP-GlcNAc:betaGal beta-1,3-N-acetylglucosaminyltransferase, EC 2.4.1.-
   keratan sulfate I biosynthesis, precursor 6 + UDP-N-acetylglucosamine => H+ + keratan sulfate I biosynthesis, precursor 7 + UDP  (Golgi apparatus)
   Genes: B3GNT7 or B3GNT2 or B4GAT1 or B3GNT4 or B3GNT8 or B3GNT3
   MetaNetX MNXR95520

8. carbohydrate sulfotransferase (keratan sulfate I biosynthesis, precursor 7), EC 2.8.2.-
   keratan sulfate I biosynthesis, precursor 7 + PAPS => H+ + keratan sulfate I biosynthesis, precursor 8 + PAP  (Golgi apparatus)
   Genes: CHST4 or CHST2 or CHST6
   MetaNetX MNXR104204

9. beta-1,4-galactosyltransferase (keratan sulfate I biosynthesis, precursor 8), EC 2.4.1.-
   keratan sulfate I biosynthesis, precursor 8 + UDP-galactose => H+ + keratan sulfate I biosynthesis, precursor 9 + UDP  (Golgi apparatus)
   Genes: B4GALT1 or B4GALT2 or B4GALT5 or B4GALT3
   MetaNetX MNXR99820

10. UDP-GlcNAc:betaGal beta-1,3-N-acetylglucosaminyltransferase, EC 2.4.1.-
   keratan sulfate I biosynthesis, precursor 9 + UDP-N-acetylglucosamine => H+ + keratan sulfate I biosynthesis, precursor 10 + UDP  (Golgi apparatus)
   Genes: B3GNT7 or B3GNT2 or B4GAT1 or B3GNT4 or B3GNT8 or B3GNT3
   MetaNetX MNXR95521

11. carbohydrate sulfotransferase (keratan sulfate I biosynthesis, precursor 10), EC 2.8.2.-
   keratan sulfate I biosynthesis, precursor 10 + PAPS => H+ + keratan sulfate I biosynthesis, precursor 11 + PAP  (Golgi apparatus)
   Genes: CHST4 or CHST2 or CHST6
   MetaNetX MNXR104205

12. beta-1,4-galactosyltransferase (keratan sulfate I biosynthesis, precursor 11), EC 2.4.1.-
   keratan sulfate I biosynthesis, precursor 11 + UDP-galactose => H+ + keratan sulfate I biosynthesis, precursor 12 + UDP  (Golgi apparatus)
   Genes: B4GALT1 or B4GALT2 or B4GALT5 or B4GALT3
   MetaNetX MNXR99821

13. UDP-GlcNAc:betaGal beta-1,3-N-acetylglucosaminyltransferase, EC 2.4.1.-
   keratan sulfate I biosynthesis, precursor 12 + UDP-N-acetylglucosamine => H+ + keratan sulfate I biosynthesis, precursor 13 + UDP  (Golgi apparatus)
   Genes: B3GNT7 or B3GNT2 or B4GAT1 or B3GNT4 or B3GNT8 or B3GNT3
   MetaNetX MNXR95522

14. carbohydrate sulfotransferase (keratan sulfate I biosynthesis, precursor 13), EC 2.8.2.-
   keratan sulfate I biosynthesis, precursor 13 + PAPS => H+ + keratan sulfate I biosynthesis, precursor 14 + PAP  (Golgi apparatus)
   Genes: CHST4 or CHST2 or CHST6
   MetaNetX MNXR104206

15. beta-1,4-galactosyltransferase (keratan sulfate I biosynthesis, precursor 14), EC 2.4.1.-
   keratan sulfate I biosynthesis, precursor 14 + UDP-galactose => H+ + keratan sulfate I biosynthesis, precursor 15 + UDP  (Golgi apparatus)
   Genes: B4GALT1 or B4GALT2 or B4GALT5 or B4GALT3
   MetaNetX MNXR99802

16. UDP-GlcNAc:betaGal beta-1,3-N-acetylglucosaminyltransferase, EC 2.4.1.-
   keratan sulfate I biosynthesis, precursor 15 + UDP-N-acetylglucosamine => H+ + keratan sulfate I biosynthesis, precursor 16 + UDP  (Golgi apparatus)
   Genes: B3GNT7 or B3GNT2 or B4GAT1 or B3GNT4 or B3GNT8 or B3GNT3
   MetaNetX MNXR95523

17. carbohydrate sulfotransferase (keratan sulfate I biosynthesis, precursor 16), EC 2.8.2.-
   keratan sulfate I biosynthesis, precursor 16 + PAPS => H+ + keratan sulfate I biosynthesis, precursor 17 + PAP  (Golgi apparatus)
   Genes: CHST4 or CHST2 or CHST6
   MetaNetX MNXR104207

18. beta-1,4-galactosyltransferase (keratan sulfate I biosynthesis, precursor 17), EC 2.4.1.-
   keratan sulfate I biosynthesis, precursor 17 + UDP-galactose => H+ + keratan sulfate I biosynthesis, precursor 18 + UDP  (Golgi apparatus)
   Genes: B4GALT1 or B4GALT2 or B4GALT5 or B4GALT3
   MetaNetX MNXR99803

19. UDP-GlcNAc:betaGal beta-1,3-N-acetylglucosaminyltransferase, EC 2.4.1.-
   keratan sulfate I biosynthesis, precursor 18 + UDP-N-acetylglucosamine => H+ + keratan sulfate I biosynthesis, precursor 19 + UDP  (Golgi apparatus)
   Genes: B3GNT7 or B3GNT2 or B4GAT1 or B3GNT4 or B3GNT8 or B3GNT3
   MetaNetX MNXR95506

20. carbohydrate sulfotransferase (keratan sulfate I biosynthesis, precursor 19), EC 2.8.2.-
   keratan sulfate I biosynthesis, precursor 19 + PAPS => H+ + keratan sulfate I biosynthesis, precursor 20 + PAP  (Golgi apparatus)
   Genes: CHST4 or CHST2 or CHST6
   MetaNetX MNXR104208

21. beta-1,4-galactosyltransferase (keratan sulfate I biosynthesis, precursor 20), EC 2.4.1.-
   keratan sulfate I biosynthesis, precursor 20 + UDP-galactose => H+ + keratan sulfate I biosynthesis, precursor 21 + UDP  (Golgi apparatus)
   Genes: B4GALT1 or B4GALT2 or B4GALT5 or B4GALT3
   MetaNetX MNXR99804

22. UDP-GlcNAc:betaGal beta-1,3-N-acetylglucosaminyltransferase, EC 2.4.1.-
   keratan sulfate I biosynthesis, precursor 21 + UDP-N-acetylglucosamine => H+ + keratan sulfate I biosynthesis, precursor 22 + UDP  (Golgi apparatus)
   Genes: B3GNT7 or B3GNT2 or B4GAT1 or B3GNT4 or B3GNT8 or B3GNT3
   MetaNetX MNXR95507

23. carbohydrate sulfotransferase (keratan sulfate I biosynthesis, precursor 22), EC 2.8.2.-
   keratan sulfate I biosynthesis, precursor 22 + PAPS => H+ + keratan sulfate I biosynthesis, precursor 23 + PAP  (Golgi apparatus)
   Genes: CHST4 or CHST2 or CHST6
   MetaNetX MNXR104184

24. beta-1,4-galactosyltransferase (keratan sulfate I biosynthesis, precursor 23), EC 2.4.1.-
   keratan sulfate I biosynthesis, precursor 23 + UDP-galactose => H+ + keratan sulfate I biosynthesis, precursor 24 + UDP  (Golgi apparatus)
   Genes: B4GALT1 or B4GALT2 or B4GALT5 or B4GALT3
   MetaNetX MNXR99805

25. UDP-GlcNAc:betaGal beta-1,3-N-acetylglucosaminyltransferase, EC 2.4.1.-
   keratan sulfate I biosynthesis, precursor 24 + UDP-N-acetylglucosamine => H+ + keratan sulfate I biosynthesis, precursor 25 + UDP  (Golgi apparatus)
   Genes: B3GNT7 or B3GNT2 or B4GAT1 or B3GNT4 or B3GNT8 or B3GNT3
   MetaNetX MNXR95508

26. carbohydrate sulfotransferase (keratan sulfate I biosynthesis, precursor 25), EC 2.8.2.-
   keratan sulfate I biosynthesis, precursor 25 + PAPS => H+ + keratan sulfate I biosynthesis, precursor 26 + PAP  (Golgi apparatus)
   Genes: CHST4 or CHST2 or CHST6
   MetaNetX MNXR104185

27. beta-1,4-galactosyltransferase (keratan sulfate I biosynthesis, precursor 26), EC 2.4.1.-
   keratan sulfate I biosynthesis, precursor 26 + UDP-galactose => H+ + keratan sulfate I biosynthesis, precursor 27 + UDP  (Golgi apparatus)
   Genes: B4GALT1 or B4GALT2 or B4GALT5 or B4GALT3
   MetaNetX MNXR99806

28. UDP-GlcNAc:betaGal beta-1,3-N-acetylglucosaminyltransferase, EC 2.4.1.-
   keratan sulfate I biosynthesis, precursor 27 + UDP-N-acetylglucosamine => H+ + keratan sulfate I biosynthesis, precursor 28 + UDP  (Golgi apparatus)
   Genes: B3GNT7 or B3GNT2 or B4GAT1 or B3GNT4 or B3GNT8 or B3GNT3
   MetaNetX MNXR95509

29. carbohydrate sulfotransferase (keratan sulfate I biosynthesis, precursor 28), EC 2.8.2.-
   keratan sulfate I biosynthesis, precursor 28 + PAPS => H+ + keratan sulfate I biosynthesis, precursor 29 + PAP  (Golgi apparatus)
   Genes: CHST4 or CHST2 or CHST6
   MetaNetX MNXR104186

30. beta-1,4-galactosyltransferase (keratan sulfate I biosynthesis, precursor 29), EC 2.4.1.-
   keratan sulfate I biosynthesis, precursor 29 + UDP-galactose => H+ + keratan sulfate I biosynthesis, precursor 30 + UDP  (Golgi apparatus)
   Genes: B4GALT1 or B4GALT2 or B4GALT5 or B4GALT3
   MetaNetX MNXR99807

31. UDP-GlcNAc:betaGal beta-1,3-N-acetylglucosaminyltransferase, EC 2.4.1.-
   keratan sulfate I biosynthesis, precursor 30 + UDP-N-acetylglucosamine => H+ + keratan sulfate I biosynthesis, precursor 31 + UDP  (Golgi apparatus)
   Genes: B3GNT7 or B3GNT2 or B4GAT1 or B3GNT4 or B3GNT8 or B3GNT3
   MetaNetX MNXR95510

32. carbohydrate sulfotransferase (keratan sulfate I biosynthesis, precursor 31), EC 2.8.2.-
   keratan sulfate I biosynthesis, precursor 31 + PAPS => H+ + keratan sulfate I biosynthesis, precursor 32 + PAP  (Golgi apparatus)
   Genes: CHST4 or CHST2 or CHST6
   MetaNetX MNXR104187

33. beta-1,4-galactosyltransferase (keratan sulfate I biosynthesis, precursor 32), EC 2.4.1.-
   keratan sulfate I biosynthesis, precursor 32 + UDP-galactose => H+ + keratan sulfate I biosynthesis, precursor 33 + UDP  (Golgi apparatus)
   Genes: B4GALT1 or B4GALT2 or B4GALT5 or B4GALT3
   MetaNetX MNXR99808

34. UDP-GlcNAc:betaGal beta-1,3-N-acetylglucosaminyltransferase, EC 2.4.1.-
   keratan sulfate I biosynthesis, precursor 33 + UDP-N-acetylglucosamine => H+ + keratan sulfate I biosynthesis, precursor 34 + UDP  (Golgi apparatus)
   Genes: B3GNT7 or B3GNT2 or B4GAT1 or B3GNT4 or B3GNT8 or B3GNT3
   MetaNetX MNXR95511

35. carbohydrate sulfotransferase (keratan sulfate I biosynthesis, precursor 34), EC 2.8.2.-
   keratan sulfate I biosynthesis, precursor 34 + PAPS => H+ + keratan sulfate I biosynthesis, precursor 35 + PAP  (Golgi apparatus)
   Genes: CHST4 or CHST2 or CHST6
   MetaNetX MNXR104188

36. beta-1,4-galactosyltransferase (keratan sulfate I biosynthesis, precursor 35), EC 2.4.1.-
   keratan sulfate I biosynthesis, precursor 35 + UDP-galactose => H+ + keratan sulfate I biosynthesis, precursor 36 + UDP  (Golgi apparatus)
   Genes: B4GALT1 or B4GALT2 or B4GALT5 or B4GALT3
   MetaNetX MNXR99809

37. chondroitin 6-sulfotransferase (keratan sulfate I biosynthesis, precursor 36), EC 2.8.2.17, 2.8.2.21
   keratan sulfate I biosynthesis, precursor 36 + PAPS => H+ + keratan sulfate I + PAP  (Golgi apparatus)
   Genes: CHST3 or CHST7 or CHST1
   MetaNetX MNXR104189

38. beta-galactoside alpha-2,3-sialyltransferase (CMP-N-acetylneuraminate), EC 2.4.3.4
   CMP-N-acetylneuraminate + core 2 => CMP + H+ + keratan sulfate II biosynthesis, precursor 1  (Golgi apparatus)
   Genes: ST3GAL1 or ST3GAL4 or ST3GAL2
   MetaNetX MNXR104123

39. beta-1,4-galactosyltransferase (keratan sulfate II biosynthesis, precursor 1), EC 2.4.1.-
   keratan sulfate II biosynthesis, precursor 1 + UDP-galactose => H+ + keratan sulfate II biosynthesis, precursor 2 + UDP  (Golgi apparatus)
   Genes: B4GALT1 or B4GALT2 or B4GALT5 or B4GALT3
   MetaNetX MNXR99814

40. UDP-GlcNAc:betaGal beta-1,3-N-acetylglucosaminyltransferase, EC 2.4.1.-
   keratan sulfate II biosynthesis, precursor 2 + UDP-N-acetylglucosamine => H+ + keratan sulfate II biosynthesis, precursor 3 + UDP  (Golgi apparatus)
   Genes: B3GNT7 or B3GNT2 or B4GAT1 or B3GNT4 or B3GNT8 or B3GNT3
   MetaNetX MNXR95515

41. beta-1,4-galactosyltransferase (keratan sulfate II biosynthesis, precursor 3), EC 2.4.1.-
   keratan sulfate II biosynthesis, precursor 3 + UDP-galactose => H+ + keratan sulfate II biosynthesis, precursor 4 + UDP  (Golgi apparatus)
   Genes: B4GALT1 or B4GALT2 or B4GALT5 or B4GALT3
   MetaNetX MNXR99815

42. UDP-GlcNAc:betaGal beta-1,3-N-acetylglucosaminyltransferase, EC 2.4.1.-
   keratan sulfate II biosynthesis, precursor 4 + UDP-N-acetylglucosamine => H+ + keratan sulfate II biosynthesis, precursor 5 + UDP  (Golgi apparatus)
   Genes: B3GNT7 or B3GNT2 or B4GAT1 or B3GNT4 or B3GNT8 or B3GNT3
   MetaNetX MNXR95516

43. carbohydrate sulfotransferase (keratan sulfate II biosynthesis, precursor 5), EC 2.8.2.-
   keratan sulfate II biosynthesis, precursor 5 + PAPS => H+ + keratan sulfate II biosynthesis, precursor 6 + PAP  (Golgi apparatus)
   Genes: CHST4 or CHST2 or CHST6
   MetaNetX MNXR104194

44. beta-1,4-galactosyltransferase (keratan sulfate II biosynthesis, precursor 6), EC 2.4.1.-
   keratan sulfate II biosynthesis, precursor 6 + UDP-galactose => H+ + keratan sulfate II biosynthesis, precursor 7 + UDP  (Golgi apparatus)
   Genes: B4GALT1 or B4GALT2 or B4GALT5 or B4GALT3
   MetaNetX MNXR99816

45. UDP-GlcNAc:betaGal beta-1,3-N-acetylglucosaminyltransferase, EC 2.4.1.-
   keratan sulfate II biosynthesis, precursor 7 + UDP-N-acetylglucosamine => H+ + keratan sulfate II biosynthesis, precursor 8 + UDP  (Golgi apparatus)
   Genes: B3GNT7 or B3GNT2 or B4GAT1 or B3GNT4 or B3GNT8 or B3GNT3
   MetaNetX MNXR95517

46. carbohydrate sulfotransferase (keratan sulfate II biosynthesis, precursor 8), EC 2.8.2.-
   keratan sulfate II biosynthesis, precursor 8 + PAPS => H+ + keratan sulfate II biosynthesis, precursor 9 + PAP  (Golgi apparatus)
   Genes: CHST5 or CHST4 or CHST2 or CHST6
   MetaNetX MNXR104201

47. beta-1,4-galactosyltransferase (keratan sulfate II biosynthesis, precursor 9), EC 2.4.1.-
   keratan sulfate II biosynthesis, precursor 9 + UDP-galactose => H+ + keratan sulfate II biosynthesis, precursor 10 + UDP  (Golgi apparatus)
   Genes: B4GALT1 or B4GALT2 or B4GALT5 or B4GALT3
   MetaNetX MNXR99817

48. chondroitin 6-sulfotransferase (keratan sulfate II biosynthesis, precursor 10), EC 2.8.2.17, 2.8.2.21
   keratan sulfate II biosynthesis, precursor 10 + PAPS => H+ + keratan sulfate II (core 2-linked) + PAP  (Golgi apparatus)
   Genes: CHST3 or CHST7 or CHST1
   MetaNetX MNXR104202

49. beta-1,4-galactosyltransferase (core 4), EC 2.4.1.-
   core 4 + 2 UDP-galactose => 2 H+ + keratan sulfate II (core 4-linked), biosynthesis, precursor 1 + 2 UDP  (Golgi apparatus)
   Genes: B4GALT1 or B4GALT2 or B4GALT5 or B4GALT3
   MetaNetX MNXR99810

50. beta-galactoside alpha-2,3-sialyltransferase (CMP-N-acetylneuraminate), EC 2.4.3.4
   CMP-N-acetylneuraminate + keratan sulfate II (core 4-linked), biosynthesis, precursor 1 => CMP + H+ + keratan sulfate II (core 4-linked), biosynthesis, precursor 2  (Golgi apparatus)
   Genes: ST3GAL1 or ST3GAL4 or ST3GAL2
   MetaNetX MNXR104125

51. UDP-GlcNAc:betaGal beta-1,3-N-acetylglucosaminyltransferase, EC 2.4.1.-
   keratan sulfate II (core 4-linked), biosynthesis, precursor 2 + UDP-N-acetylglucosamine => H+ + keratan sulfate II (core 4-linked), biosynthesis, precursor 3 + UDP  (Golgi apparatus)
   Genes: B3GNT7 or B3GNT2 or B4GAT1 or B3GNT4 or B3GNT8 or B3GNT3
   MetaNetX MNXR95512

52. beta-1,4-galactosyltransferase, EC 2.4.1.-
   keratan sulfate II (core 4-linked), biosynthesis, precursor 3 + UDP-galactose => H+ + keratan sulfate II (core 4-linked), biosynthesis, precursor 4 + UDP  (Golgi apparatus)
   Genes: B4GALT1 or B4GALT2 or B4GALT5 or B4GALT3
   MetaNetX MNXR99811

53. UDP-GlcNAc:betaGal beta-1,3-N-acetylglucosaminyltransferase, EC 2.4.1.-
   keratan sulfate II (core 4-linked), biosynthesis, precursor 4 + UDP-N-acetylglucosamine => H+ + keratan sulfate II (core 4-linked), biosynthesis, precursor 5 + UDP  (Golgi apparatus)
   Genes: B3GNT7 or B3GNT2 or B4GAT1 or B3GNT4 or B3GNT8 or B3GNT3
   MetaNetX MNXR95513

54. carbohydrate sulfotransferase, EC 2.8.2.-
   keratan sulfate II (core 4-linked), biosynthesis, precursor 5 + PAPS => H+ + keratan sulfate II (core 4-linked), biosynthesis, precursor 6 + PAP  (Golgi apparatus)
   Genes: CHST4 or CHST2 or CHST6
   MetaNetX MNXR104190

55. beta-1,4-galactosyltransferase, EC 2.4.1.-
   keratan sulfate II (core 4-linked), biosynthesis, precursor 6 + UDP-galactose => H+ + keratan sulfate II (core 4-linked), biosynthesis, precursor 7 + UDP  (Golgi apparatus)
   Genes: B4GALT1 or B4GALT2 or B4GALT5 or B4GALT3
   MetaNetX MNXR99812

56. UDP-GlcNAc:betaGal beta-1,3-N-acetylglucosaminyltransferase, EC 2.4.1.-
   keratan sulfate II (core 4-linked), biosynthesis, precursor 7 + UDP-N-acetylglucosamine => H+ + keratan sulfate II (core 4-linked), biosynthesis, precursor 8 + UDP  (Golgi apparatus)
   Genes: B3GNT7 or B3GNT2 or B4GAT1 or B3GNT4 or B3GNT8 or B3GNT3
   MetaNetX MNXR95514

57. carbohydrate sulfotransferase, EC 2.8.2.-
   keratan sulfate II (core 4-linked), biosynthesis, precursor 8 + PAPS => H+ + keratan sulfate II (core 4-linked), biosynthesis, precursor 9 + PAP  (Golgi apparatus)
   Genes: CHST4 or CHST2 or CHST6
   MetaNetX MNXR104191

58. beta-1,4-galactosyltransferase, EC 2.4.1.-
   keratan sulfate II (core 4-linked), biosynthesis, precursor 9 + UDP-galactose => H+ + keratan sulfate II (core 4-linked), biosynthesis, precursor 10 + UDP  (Golgi apparatus)
   Genes: B4GALT1 or B4GALT2 or B4GALT5 or B4GALT3
   MetaNetX MNXR99813

59. carbohydrate sulfotransferase, EC 2.8.2.17, 2.8.2.21
   keratan sulfate II (core 4-linked), biosynthesis, precursor 10 + PAPS => H+ + keratan sulfate II (core 4-linked) + PAP  (Golgi apparatus)
   Genes: CHST3 or CHST7 or CHST1
   MetaNetX MNXR104192

Genes: ST3GAL4, ST3GAL3, B3GNT7, B3GNT2, B4GAT1, B3GNT4, B3GNT8, B3GNT3, B4GALT1, B4GALT2, B4GALT5, B4GALT3, CHST4, CHST2, CHST6, CHST3, CHST7, CHST1, ST3GAL1, ST3GAL2, CHST5

Subsystem: Keratan sulfate biosynthesis